AGORA2 Escherichia coli TW15901: Transport, periplasmatic (part 3 of 5)
Organism: Escherichia coli TW15901
1140 reactions.

449. Etravarine Dihydroxylated (M4, M5, M6) diffusion extracellular to periplasm
   Etravarine Dihydroxylated (M4, M5, M6) [extracellular space] ⇌ Etravarine Dihydroxylated (M4, M5, M6) [periplasm]

450. Dihydroxyvoriconazole Glucuronide diffusion extracellular to periplasm
   Dihydroxyvoriconazole Glucuronide [extracellular space] ⇌ Dihydroxyvoriconazole Glucuronide [periplasm]

451. Glucuronate transport in via proton symport Dihydroxyvoriconazole Glucuronide, periplasmatic
   Dihydroxyvoriconazole Glucuronide [periplasm] + H+ [periplasm] → Dihydroxyvoriconazole Glucuronide [cytosol] + H+ [cytosol]

452. beta-glucuronidase reaction product export Dihydroxyvoriconazole, periplasmatic
   Dihydroxyvoriconazole [cytosol] → Dihydroxyvoriconazole [periplasm]

453. Dihydroxyvoriconazole diffusion extracellular to periplasm
   Dihydroxyvoriconazole [extracellular space] ⇌ Dihydroxyvoriconazole [periplasm]

454. 2-deoxy-D-ribose diffusion extracellular to periplasm
   2-deoxy-D-ribose [extracellular space] ⇌ 2-deoxy-D-ribose [periplasm]

455. Deoxyribose transport via ABC system, periplasmatic
   ATP [cytosol] + 2-deoxy-D-ribose [periplasm] + H2O [cytosol] → ADP [cytosol] + 2-deoxy-D-ribose [cytosol] + H+ [cytosol] + phosphate [cytosol]

456. Deoxyuridine diffusion extracellular to periplasm
   Deoxyuridine [extracellular space] ⇌ Deoxyuridine [periplasm]

457. deoxyuridine transport in via proton symport, periplasmatic
   Deoxyuridine [periplasm] + H+ [periplasm] → Deoxyuridine [cytosol] + H+ [cytosol]

458. Dextrorphan O-Glucuronide diffusion extracellular to periplasm
   Dextrorphan O-Glucuronide [extracellular space] ⇌ Dextrorphan O-Glucuronide [periplasm]

459. Glucuronate transport in via proton symport Dextrorphan O-Glucuronide, periplasmatic
   Dextrorphan O-Glucuronide [periplasm] + H+ [periplasm] → Dextrorphan O-Glucuronide [cytosol] + H+ [cytosol]

460. beta-glucuronidase reaction product export Dextrorphan, periplasmatic
   Dextrorphan [cytosol] → Dextrorphan [periplasm]

461. Dextrorphan diffusion extracellular to periplasm
   Dextrorphan [extracellular space] ⇌ Dextrorphan [periplasm]

462. Efavirenz Glucuronide diffusion extracellular to periplasm
   Efavirenz Glucuronide [extracellular space] ⇌ Efavirenz Glucuronide [periplasm]

463. Glucuronate transport in via proton symport Efavirenz Glucuronide, periplasmatic
   Efavirenz Glucuronide [periplasm] + H+ [periplasm] → Efavirenz Glucuronide [cytosol] + H+ [cytosol]

464. beta-glucuronidase reaction product export Efavirenz, periplasmatic
   Efavirenz [cytosol] → Efavirenz [periplasm]

465. Efavirenz diffusion extracellular to periplasm
   Efavirenz [extracellular space] ⇌ Efavirenz [periplasm]

466. Eltrombopag Glucuronide (M2) diffusion extracellular to periplasm
   Eltrombopag Glucuronide (M2) [extracellular space] ⇌ Eltrombopag Glucuronide (M2) [periplasm]

467. Glucuronate transport in via proton symport Eltrombopag Glucuronide (M2), periplasmatic
   Eltrombopag Glucuronide (M2) [periplasm] + H+ [periplasm] → Eltrombopag Glucuronide (M2) [cytosol] + H+ [cytosol]

468. Eltrombopag M3 (Glucuronide Conjugate) diffusion extracellular to periplasm
   Eltrombopag M3 (Glucuronide Conjugate) [extracellular space] ⇌ Eltrombopag M3 (Glucuronide Conjugate) [periplasm]

469. Glucuronate transport in via proton symport Eltrombopag M3 (Glucuronide Conjugate), periplasmatic
   Eltrombopag M3 (Glucuronide Conjugate) [periplasm] + H+ [periplasm] → Eltrombopag M3 (Glucuronide Conjugate) [cytosol] + H+ [cytosol]

470. Eltrombopag M4 (Glucuronide Conjugate) diffusion extracellular to periplasm
   Eltrombopag M4 (Glucuronide Conjugate) [extracellular space] ⇌ Eltrombopag M4 (Glucuronide Conjugate) [periplasm]

471. Glucuronate transport in via proton symport Eltrombopag M4 (Glucuronide Conjugate), periplasmatic
   Eltrombopag M4 (Glucuronide Conjugate) [periplasm] + H+ [periplasm] → Eltrombopag M4 (Glucuronide Conjugate) [cytosol] + H+ [cytosol]

472. beta-glucuronidase reaction product export Eltrombopag, periplasmatic
   Eltrombopag [cytosol] → Eltrombopag [periplasm]

473. Eltrombopag diffusion extracellular to periplasm
   Eltrombopag [extracellular space] ⇌ Eltrombopag [periplasm]

474. 17beta-estradiol 3-glucosiduronic acid diffusion extracellular to periplasm
   17beta-estradiol 3-glucosiduronic acid [extracellular space] ⇌ 17beta-estradiol 3-glucosiduronic acid [periplasm]

475. Glucuronate transport in via proton symport estradiol-17-glucuronide, periplasmatic
   17beta-estradiol 3-glucosiduronic acid [periplasm] + H+ [periplasm] → 17beta-estradiol 3-glucosiduronic acid [cytosol] + H+ [cytosol]

476. beta-glucuronidase reaction product export estradiol, periplasmatic
   Estradiol c [cytosol] → Estradiol c [periplasm]

477. estradiol diffusion extracellular to periplasm
   Estradiol c [extracellular space] ⇌ Estradiol c [periplasm]

478. 16-Glucuronide-estriol diffusion extracellular to periplasm
   16-Glucuronide-estriol [extracellular space] ⇌ 16-Glucuronide-estriol [periplasm]

479. Glucuronate transport in via proton symport estriol-16-glucuronide, periplasmatic
   16-Glucuronide-estriol [periplasm] + H+ [periplasm] → 16-Glucuronide-estriol [cytosol] + H+ [cytosol]

480. beta-glucuronidase reaction product export estriol, periplasmatic
   Estriol c [cytosol] → Estriol c [periplasm]

481. estriol diffusion extracellular to periplasm
   Estriol c [extracellular space] ⇌ Estriol c [periplasm]

482. estrone 3-glucosiduronic acid diffusion extracellular to periplasm
   estrone 3-glucosiduronic acid [extracellular space] ⇌ estrone 3-glucosiduronic acid [periplasm]

483. Glucuronate transport in via proton symport Estrone-3-glucuronide, periplasmatic
   estrone 3-glucosiduronic acid [periplasm] + H+ [periplasm] → estrone 3-glucosiduronic acid [cytosol] + H+ [cytosol]

484. estrone diffusion extracellular to periplasm
   Estrone cytosol [extracellular space] ⇌ Estrone cytosol [periplasm]

485. beta-glucuronidase reaction product export estrone, periplasmatic
   Estrone cytosol [cytosol] → Estrone cytosol [periplasm]

486. etha[c] diffusion extracellular to periplasm
   Ethanolamine [extracellular space] ⇌ Ethanolamine [periplasm]

487. Ethanolamine transport in via proton symport, periplasmatic
   Ethanolamine [periplasm] + H+ [periplasm] → Ethanolamine [cytosol] + H+ [cytosol]

488. ethanesulfonate diffusion extracellular to periplasm
   ethanesulfonate [extracellular space] ⇌ ethanesulfonate [periplasm]

489. ethanesulfonate transport via ABC system, periplasmatic
   ATP [cytosol] + ethanesulfonate [periplasm] + H2O [cytosol] → ADP [cytosol] + ethanesulfonate [cytosol] + H+ [cytosol] + phosphate [cytosol]

490. ethanol diffusion extracellular to periplasm
   Ethanol [extracellular space] ⇌ Ethanol [periplasm]

491. ethanol reversible transport via proton symport, periplasmatic
   Ethanol [periplasm] + H+ [periplasm] ⇌ Ethanol [cytosol] + H+ [cytosol]

492. Ezetimibe Glucuronide diffusion extracellular to periplasm
   Ezetimibe Glucuronide [extracellular space] ⇌ Ezetimibe Glucuronide [periplasm]

493. Glucuronate transport in via proton symport Ezetimibe Glucuronide, periplasmatic
   Ezetimibe Glucuronide [periplasm] + H+ [periplasm] → Ezetimibe Glucuronide [cytosol] + H+ [cytosol]

494. beta-glucuronidase reaction product export Ezetimibe, periplasmatic
   Ezetimibe [cytosol] → Ezetimibe [periplasm]

495. Ezetimibe diffusion extracellular to periplasm
   Ezetimibe [extracellular space] ⇌ Ezetimibe [periplasm]

496. formaldehyde diffusion extracellular to periplasm
   formaldehyde [extracellular space] ⇌ formaldehyde [periplasm]

497. Free Diffusion, periplasmatic
   formaldehyde [periplasm] ⇌ formaldehyde [cytosol]

498. 5-Fluorocytosine diffusion extracellular to periplasm
   5-Fluorocytosine [extracellular space] ⇌ 5-Fluorocytosine [periplasm]

499. 5-fluorocytosine transport via Faciliated Diffusion, periplasmatic
   5-Fluorocytosine [periplasm] ⇌ 5-Fluorocytosine [cytosol]

500. Fe2+ diffusion extracellular to periplasm
   Fe2+ [extracellular space] ⇌ Fe2+ [periplasm]

501. iron (II) transport via ABC system, periplasmatic
   ATP [cytosol] + Fe2+ [periplasm] + H2O [cytosol] → ADP [cytosol] + Fe2+ [cytosol] + H+ [cytosol] + phosphate [cytosol]

502. Fe3+ diffusion extracellular to periplasm
   Fe3+ [extracellular space] ⇌ Fe3+ [periplasm]

503. iron (III) transport via ABC system, periplasmatic, EC 3.6.3.30
   ATP [cytosol] + Fe3+ [periplasm] + H2O [cytosol] → ADP [cytosol] + Fe3+ [cytosol] + H+ [cytosol] + phosphate [cytosol]

504. iron III transport, periplasmatic
   Fe3+ [periplasm] → Fe3+ [cytosol]

505. Ferrichrome diffusion extracellular to periplasm
   Ferrichrome [extracellular space] ⇌ Ferrichrome [periplasm]

506. Ferrichrome transport via ABC module, periplasmatic, EC 3.6.3.34
   ATP [cytosol] + Ferrichrome [periplasm] + H2O [cytosol] → ADP [cytosol] + Ferrichrome [cytosol] + H+ [cytosol] + phosphate [cytosol]

507. Folate secretion, periplasmatic
   Folate [cytosol] → Folate [periplasm]

508. Folate diffusion extracellular to periplasm
   Folate [extracellular space] ⇌ Folate [periplasm]

509. Formate diffusion extracellular to periplasm
   Formate [extracellular space] ⇌ Formate [periplasm]

510. formate transport in via proton symport, periplasmatic
   Formate [periplasm] + H+ [periplasm] ⇌ Formate [cytosol] + H+ [cytosol]

511. D-Fructuronate diffusion extracellular to periplasm
   D-Fructuronate [extracellular space] ⇌ D-Fructuronate [periplasm]

512. D-fructuronate transport via proton symport, reversible, periplasmatic
   D-Fructuronate [periplasm] + H+ [periplasm] ⇌ D-Fructuronate [cytosol] + H+ [cytosol]

513. D-Fructose diffusion extracellular to periplasm
   D-Fructose [extracellular space] ⇌ D-Fructose [periplasm]

514. D-fructose transport via PEP:Pyr PTS, periplasmatic
   D-Fructose [periplasm] + Phosphoenolpyruvate [cytosol] → D-Fructose 1-phosphate [cytosol] + Pyruvate [cytosol]

515. L-Fucose 1-phosphate diffusion extracellular to periplasm
   L-Fucose 1-phosphate [extracellular space] ⇌ L-Fucose 1-phosphate [periplasm]

516. Fucose 1-phosphate transport via phosphate antiport, periplasmatic
   L-Fucose 1-phosphate [periplasm] + 2 phosphate [cytosol] ⇌ L-Fucose 1-phosphate [cytosol] + 2 phosphate [periplasm]

517. Fumarate diffusion extracellular to periplasm
   Fumarate [extracellular space] ⇌ Fumarate [periplasm]

518. Fumarate transport via proton symport (2 H), periplasmatic
   Fumarate [periplasm] + 2 H+ [periplasm] → Fumarate [cytosol] + 2 H+ [cytosol]

519. Fumarate transport via diffusion, periplasmatic
   Fumarate [cytosol] ⇌ Fumarate [periplasm]

520. fumarate irreversible transport via symport, periplasmatic
   Fumarate [periplasm] + H+ [periplasm] → Fumarate [cytosol] + H+ [cytosol]

521. fluvstatin-glucuronide diffusion extracellular to periplasm
   fluvstatin-glucuronide [extracellular space] ⇌ fluvstatin-glucuronide [periplasm]

522. Glucuronate transport in via proton symport fluvstatin-glucuronide, periplasmatic
   fluvstatin-glucuronide [periplasm] + H+ [periplasm] → fluvstatin-glucuronide [cytosol] + H+ [cytosol]

523. des-isopropyl-dihydro-fluvastatin-tetranor-glucuronide diffusion extracellular to periplasm
   des-isopropyl-dihydro-fluvastatin-tetranor-glucuronide [extracellular space] ⇌ des-isopropyl-dihydro-fluvastatin-tetranor-glucuronide [periplasm]

524. Glucuronate transport in via proton symport des-isopropyl-dihydro-fluvastatin-tetranor-glucuronide, periplasmatic
   des-isopropyl-dihydro-fluvastatin-tetranor-glucuronide [periplasm] + H+ [periplasm] → des-isopropyl-dihydro-fluvastatin-tetranor-glucuronide [cytosol] + H+ [cytosol]

525. beta-glucuronidase reaction product export des-isopropyl-dihydro-fluvastatin-tetranor, periplasmatic
   des-isopropyl-dihydro-fluvastatin-tetranor [cytosol] → des-isopropyl-dihydro-fluvastatin-tetranor [periplasm]

526. des-isopropyl-dihydro-fluvastatin-tetranor diffusion extracellular to periplasm
   des-isopropyl-dihydro-fluvastatin-tetranor [extracellular space] ⇌ des-isopropyl-dihydro-fluvastatin-tetranor [periplasm]

527. beta-glucuronidase reaction product export fluvastatin, periplasmatic
   fluvastatin [cytosol] → fluvastatin [periplasm]

528. fluvastatin diffusion extracellular to periplasm
   fluvastatin [extracellular space] ⇌ fluvastatin [periplasm]

529. D-Glucose 6-phosphate diffusion extracellular to periplasm
   D-Glucose 6-phosphate [extracellular space] ⇌ D-Glucose 6-phosphate [periplasm]

530. Glucose-6-phosphate transport via phosphate antiport, periplasmatic
   D-Glucose 6-phosphate [periplasm] + 2 phosphate [cytosol] → D-Glucose 6-phosphate [cytosol] + 2 phosphate [periplasm]

531. D-Galactonate diffusion extracellular to periplasm
   D-Galactonate [extracellular space] ⇌ D-Galactonate [periplasm]

532. D-galactonate transport via proton symport, reversible, periplasmatic
   D-Galactonate [periplasm] + H+ [periplasm] ⇌ D-Galactonate [cytosol] + H+ [cytosol]

533. D-Galactarate diffusion extracellular to periplasm
   D-Galactarate [extracellular space] ⇌ D-Galactarate [periplasm]

534. galactarate transport in via proton symport, periplasmatic
   D-Galactarate [periplasm] + H+ [periplasm] ⇌ D-Galactarate [cytosol] + H+ [cytosol]

535. galactitol diffusion extracellular to periplasm
   galactitol [extracellular space] ⇌ galactitol [periplasm]

536. Galactitol transport via PEP:Pyr PTS, periplasmatic
   galactitol [periplasm] + Phosphoenolpyruvate [cytosol] → Galactitol 1-phosphate [cytosol] + Pyruvate [cytosol]

537. galacturonate transport in via proton symport, periplasmatic
   D-Galacturonate [cytosol] + H+ [cytosol] ⇌ D-Galacturonate [periplasm] + H+ [periplasm]

538. D-Galacturonate diffusion extracellular to periplasm
   D-Galacturonate [extracellular space] ⇌ D-Galacturonate [periplasm]

539. D-Galactose diffusion extracellular to periplasm
   D-Galactose [extracellular space] ⇌ D-Galactose [periplasm]

540. D-galactose transport via ABC system, periplasmatic, EC 3.6.3.17
   ATP [cytosol] + D-Galactose [periplasm] + H2O [cytosol] → ADP [cytosol] + D-Galactose [cytosol] + H+ [cytosol] + phosphate [cytosol]

541. Galactose Transport (Uniport), periplasmatic
   D-Galactose [periplasm] ⇌ D-Galactose [cytosol]

542. D-Galactose Transport via Proton Symport, periplasmatic
   D-Galactose [periplasm] + 2 H+ [periplasm] → D-Galactose [cytosol] + 2 H+ [cytosol]

543. D-Glucosamine diffusion extracellular to periplasm
   D-Glucosamine [extracellular space] ⇌ D-Glucosamine [periplasm]

544. D-glucosamine transport via PEP:Pyr PTS, periplasmatic
   D-Glucosamine [periplasm] + Phosphoenolpyruvate [cytosol] → D-Glucosamine 6-phosphate [cytosol] + Pyruvate [cytosol]

545. gamma-butyrobetaine transport, periplasmatic
   gamma-butyrobetaine [cytosol] → gamma-butyrobetaine [periplasm]

546. glucuronide-conjugate of 3-methoxy-acetaminophen diffusion extracellular to periplasm
   glucuronide-conjugate of 3-methoxy-acetaminophen [extracellular space] ⇌ glucuronide-conjugate of 3-methoxy-acetaminophen [periplasm]

547. Glucuronate transport in via proton symport glucuronide-conjugate of 3-methoxy-acetaminophen, periplasmatic
   glucuronide-conjugate of 3-methoxy-acetaminophen [periplasm] + H+ [periplasm] → glucuronide-conjugate of 3-methoxy-acetaminophen [cytosol] + H+ [cytosol]

548. D-gluconate diffusion extracellular to periplasm
   D-gluconate [extracellular space] ⇌ D-gluconate [periplasm]

549. D-gluconate transport via proton symport, reversible, periplasmatic
   D-gluconate [periplasm] + H+ [periplasm] ⇌ D-gluconate [cytosol] + H+ [cytosol]

550. D-glucarate(2-) diffusion extracellular to periplasm
   D-glucarate(2-) [extracellular space] ⇌ D-glucarate(2-) [periplasm]

551. glucarate transport in via proton symport, periplasmatic
   D-glucarate(2-) [periplasm] + H+ [periplasm] ⇌ D-glucarate(2-) [cytosol] + H+ [cytosol]

552. D-glucuronate diffusion extracellular to periplasm
   D-glucuronate [extracellular space] ⇌ D-glucuronate [periplasm]

553. glucuronate transport in via proton symport, periplasmatic
   D-glucuronate [periplasm] + H+ [periplasm] ⇌ D-glucuronate [cytosol] + H+ [cytosol]

554. D-glucose diffusion extracellular to periplasm
   D-glucose [extracellular space] ⇌ D-glucose [periplasm]

555. D-glucose transport via ABC system, periplasmatic, EC 3.6.3.17
   ATP [cytosol] + D-glucose [periplasm] + H2O [cytosol] → ADP [cytosol] + D-glucose [cytosol] + H+ [cytosol] + phosphate [cytosol]

556. D-glucose transport via PEP:Pyr PTS, periplasmatic
   D-glucose [periplasm] + Phosphoenolpyruvate [cytosol] → D-Glucose 6-phosphate [cytosol] + Pyruvate [cytosol]

557. L-glutamine diffusion extracellular to periplasm
   L-glutamine [extracellular space] ⇌ L-glutamine [periplasm]

558. L-glutamine transport via ABC system, periplasmatic, EC 3.6.3.21
   ATP [cytosol] + L-glutamine [periplasm] + H2O [cytosol] → ADP [cytosol] + L-glutamine [cytosol] + H+ [cytosol] + phosphate [cytosol]

559. L-glutamine reversible transport via proton symport, periplasmatic
   L-glutamine [periplasm] + H+ [periplasm] ⇌ L-glutamine [cytosol] + H+ [cytosol]

560. Galantamine Glucuronide diffusion extracellular to periplasm
   Galantamine Glucuronide [extracellular space] ⇌ Galantamine Glucuronide [periplasm]

561. Glucuronate transport in via proton symport Galantamine Glucuronide, periplasmatic
   Galantamine Glucuronide [periplasm] + H+ [periplasm] → Galantamine Glucuronide [cytosol] + H+ [cytosol]

562. beta-glucuronidase reaction product export Galantamine, periplasmatic
   Galantamine [cytosol] → Galantamine [periplasm]

563. Galantamine diffusion extracellular to periplasm
   Galantamine [extracellular space] ⇌ Galantamine [periplasm]

564. L-glutamate diffusion extracellular to periplasm
   L-glutamate [extracellular space] ⇌ L-glutamate [periplasm]

565. L-glutamate transport via ABC system, periplasmatic, EC 3.6.3.21
   ATP [cytosol] + L-glutamate [periplasm] + H2O [cytosol] → ADP [cytosol] + L-glutamate [cytosol] + H+ [cytosol] + phosphate [cytosol]

566. L-glutamate transport in via proton symport, periplasmatic
   L-glutamate [periplasm] + H+ [periplasm] → L-glutamate [cytosol] + H+ [cytosol]

567. Major Facilitator (Mfs) Tcdb:2.A.18.6.3, periplasmatic
   L-glutamate [periplasm] + Sodium [periplasm] → L-glutamate [cytosol] + Sodium [cytosol]

568. Glycyl-L-asparagine diffusion extracellular to periplasm
   Glycyl-L-asparagine [extracellular space] ⇌ Glycyl-L-asparagine [periplasm]

569. Glycyl-L-asparagine transport via ABC system, periplasmatic
   ATP [cytosol] + Glycyl-L-asparagine [periplasm] + H2O [cytosol] → ADP [cytosol] + Glycyl-L-asparagine [cytosol] + H+ [cytosol] + phosphate [cytosol]

570. Glycyl-L-aspartate diffusion extracellular to periplasm
   Glycyl-L-aspartate [extracellular space] ⇌ Glycyl-L-aspartate [periplasm]

571. Glycyl-L-aspartate transport via ABC system, periplasmatic
   ATP [cytosol] + Glycyl-L-aspartate [periplasm] + H2O [cytosol] → ADP [cytosol] + Glycyl-L-aspartate [cytosol] + H+ [cytosol] + phosphate [cytosol]

572. glycine betaine diffusion extracellular to periplasm
   glycine betaine [extracellular space] ⇌ glycine betaine [periplasm]

573. Glycine betaine transport via ABC system, periplasmatic
   ATP [cytosol] + glycine betaine [periplasm] + H2O [cytosol] → ADP [cytosol] + glycine betaine [cytosol] + H+ [cytosol] + phosphate [cytosol]

574. Glycine betaine transport via proton symport, reversible, periplasmatic
   glycine betaine [periplasm] + H+ [periplasm] ⇌ glycine betaine [cytosol] + H+ [cytosol]

575. Glycerol 3-phosphate diffusion extracellular to periplasm
   Glycerol 3-phosphate [extracellular space] ⇌ Glycerol 3-phosphate [periplasm]

576. sn-Glycerol 3-phosphate transport via ABC system, periplasmatic, EC 3.6.3.20
   ATP [cytosol] + Glycerol 3-phosphate [periplasm] + H2O [cytosol] → ADP [cytosol] + Glycerol 3-phosphate [cytosol] + H+ [cytosol] + phosphate [cytosol]

577. glycerol-3-phosphate transport in via proton symport irreversible, periplasmatic
   Glycerol 3-phosphate [periplasm] + H+ [periplasm] → Glycerol 3-phosphate [cytosol] + H+ [cytosol]

578. Gly-Cys diffusion extracellular to periplasm
   Gly-Cys [extracellular space] ⇌ Gly-Cys [periplasm]

579. Gly-Cys ABC transporter, periplasmatic
   ATP [cytosol] + Gly-Cys [periplasm] + H2O [cytosol] → ADP [cytosol] + Gly-Cys [cytosol] + H+ [cytosol] + phosphate [cytosol]

580. Glycerol diffusion extracellular to periplasm
   Glycerol [extracellular space] ⇌ Glycerol [periplasm]

581. Glycerol Transport via Channel, periplasmatic
   Glycerol [cytosol] ⇌ Glycerol [periplasm]

582. Glycyl-L-glutamine diffusion extracellular to periplasm
   Glycyl-L-glutamine [extracellular space] ⇌ Glycyl-L-glutamine [periplasm]

583. Glycyl-L-glutamine transport via ABC system, periplasmatic
   ATP [cytosol] + Glycyl-L-glutamine [periplasm] + H2O [cytosol] → ADP [cytosol] + Glycyl-L-glutamine [cytosol] + H+ [cytosol] + phosphate [cytosol]

584. Glycyl-L-glutamate diffusion extracellular to periplasm
   Glycyl-L-glutamate [extracellular space] ⇌ Glycyl-L-glutamate [periplasm]

585. Glycyl-L-glutamate transport via ABC system, periplasmatic
   ATP [cytosol] + Glycyl-L-glutamate [periplasm] + H2O [cytosol] → ADP [cytosol] + Glycyl-L-glutamate [cytosol] + H+ [cytosol] + phosphate [cytosol]

586. Glycylleucine diffusion extracellular to periplasm
   Glycylleucine [extracellular space] ⇌ Glycylleucine [periplasm]

587. Transport of Glycylleucine by the Apical Pept1 Amino Acid Transporters, periplasmatic
   Glycylleucine [periplasm] + H+ [periplasm] → Glycylleucine [cytosol] + H+ [cytosol]

588. Glycyl-L-methionine diffusion extracellular to periplasm
   Glycyl-L-methionine [extracellular space] ⇌ Glycyl-L-methionine [periplasm]

589. Glycyl-L-methionine transport via ABC system, periplasmatic
   ATP [cytosol] + Glycyl-L-methionine [periplasm] + H2O [cytosol] → ADP [cytosol] + Glycyl-L-methionine [cytosol] + H+ [cytosol] + phosphate [cytosol]

590. Glycylphenylalanine diffusion extracellular to periplasm
   Glycylphenylalanine [extracellular space] ⇌ Glycylphenylalanine [periplasm]

591. Glycyl-L-phenylalanine transport via ABC system, periplasmatic
   ATP [cytosol] + Glycylphenylalanine [periplasm] + H2O [cytosol] → ADP [cytosol] + Glycylphenylalanine [cytosol] + H+ [cytosol] + phosphate [cytosol]

592. Glycylproline diffusion extracellular to periplasm
   Glycylproline [extracellular space] ⇌ Glycylproline [periplasm]

593. Glycyl-L-proline transport via ABC system, periplasmatic
   ATP [cytosol] + Glycylproline [periplasm] + H2O [cytosol] → ADP [cytosol] + Glycylproline [cytosol] + H+ [cytosol] + phosphate [cytosol]

594. Glycyl-L-tyrosine diffusion extracellular to periplasm
   Glycyl-L-tyrosine [extracellular space] ⇌ Glycyl-L-tyrosine [periplasm]

595. Glycyl-L-tyrosine transport via ABC system, periplasmatic
   ATP [cytosol] + Glycyl-L-tyrosine [periplasm] + H2O [cytosol] → ADP [cytosol] + Glycyl-L-tyrosine [cytosol] + H+ [cytosol] + phosphate [cytosol]

596. Glycine diffusion extracellular to periplasm
   Glycine [extracellular space] ⇌ Glycine [periplasm]

597. Glycine Reversible Transport via Proton Symport, periplasmatic
   Glycine [periplasm] + H+ [periplasm] ⇌ Glycine [cytosol] + H+ [cytosol]

598. Gemfibrozil 1-O-Beta-Glucuronide diffusion extracellular to periplasm
   Gemfibrozil 1-O-Beta-Glucuronide [extracellular space] ⇌ Gemfibrozil 1-O-Beta-Glucuronide [periplasm]

599. Glucuronate transport in via proton symport Gemfibrozil 1-O-Beta-Glucuronide, periplasmatic
   Gemfibrozil 1-O-Beta-Glucuronide [periplasm] + H+ [periplasm] → Gemfibrozil 1-O-Beta-Glucuronide [cytosol] + H+ [cytosol]

600. M3 Glucuronide diffusion extracellular to periplasm
   M3 Glucuronide [extracellular space] ⇌ M3 Glucuronide [periplasm]

601. Glucuronate transport in via proton symport M3 Glucuronide, periplasmatic
   M3 Glucuronide [periplasm] + H+ [periplasm] → M3 Glucuronide [cytosol] + H+ [cytosol]

602. beta-glucuronidase reaction product export Gemfibrozil M3 (Benzoic Acid Metabolite), periplasmatic
   Gemfibrozil M3 (Benzoic Acid Metabolite) [cytosol] → Gemfibrozil M3 (Benzoic Acid Metabolite) [periplasm]

603. Gemfibrozil M3 (Benzoic Acid Metabolite) diffusion extracellular to periplasm
   Gemfibrozil M3 (Benzoic Acid Metabolite) [extracellular space] ⇌ Gemfibrozil M3 (Benzoic Acid Metabolite) [periplasm]

604. M2 Glucuronide diffusion extracellular to periplasm
   M2 Glucuronide [extracellular space] ⇌ M2 Glucuronide [periplasm]

605. Glucuronate transport in via proton symport M2 Glucuronide, periplasmatic
   M2 Glucuronide [periplasm] + H+ [periplasm] → M2 Glucuronide [cytosol] + H+ [cytosol]

606. beta-glucuronidase reaction product export Gemfibrozil M2 (Benzyl Alcohol Metabolite), periplasmatic
   Gemfibrozil M2 (Benzyl Alcohol Metabolite) [cytosol] → Gemfibrozil M2 (Benzyl Alcohol Metabolite) [periplasm]

607. Gemfibrozil M2 (Benzyl Alcohol Metabolite) diffusion extracellular to periplasm
   Gemfibrozil M2 (Benzyl Alcohol Metabolite) [extracellular space] ⇌ Gemfibrozil M2 (Benzyl Alcohol Metabolite) [periplasm]

608. M1 Glucuronide diffusion extracellular to periplasm
   M1 Glucuronide [extracellular space] ⇌ M1 Glucuronide [periplasm]

609. Glucuronate transport in via proton symport M1 Glucuronide, periplasmatic
   M1 Glucuronide [periplasm] + H+ [periplasm] → M1 Glucuronide [cytosol] + H+ [cytosol]

610. beta-glucuronidase reaction product export Gemfibrozil M1 (4-Ring Hydroxylated Metabolite), periplasmatic
   Gemfibrozil M1 (4-Ring Hydroxylated Metabolite) [cytosol] → Gemfibrozil M1 (4-Ring Hydroxylated Metabolite) [periplasm]

611. Gemfibrozil M1 (4-Ring Hydroxylated Metabolite) diffusion extracellular to periplasm
   Gemfibrozil M1 (4-Ring Hydroxylated Metabolite) [extracellular space] ⇌ Gemfibrozil M1 (4-Ring Hydroxylated Metabolite) [periplasm]

612. beta-glucuronidase reaction product export Gemfibrozil, periplasmatic
   Gemfibrozil [cytosol] → Gemfibrozil [periplasm]

613. Gemfibrozil diffusion extracellular to periplasm
   Gemfibrozil [extracellular space] ⇌ Gemfibrozil [periplasm]

614. Guanosine diffusion extracellular to periplasm
   Guanosine [extracellular space] ⇌ Guanosine [periplasm]

615. Guanosine Transport in via Proton Symport Reversible, periplasmatic
   Guanosine [periplasm] + H+ [periplasm] ⇌ Guanosine [cytosol] + H+ [cytosol]

616. glucuronide-thiomethyl-acetaminophen conjugate diffusion extracellular to periplasm
   glucuronide-thiomethyl-acetaminophen conjugate [extracellular space] ⇌ glucuronide-thiomethyl-acetaminophen conjugate [periplasm]

617. Glucuronate transport in via proton symport glucuronide-thiomethyl-acetaminophen conjugate, periplasmatic
   glucuronide-thiomethyl-acetaminophen conjugate [periplasm] + H+ [periplasm] → glucuronide-thiomethyl-acetaminophen conjugate [cytosol] + H+ [cytosol]

618. Water diffusion extracellular to periplasm
   H2O [extracellular space] ⇌ H2O [periplasm]

619. H2O Transport via Diffusion, periplasmatic
   H2O [periplasm] ⇌ H2O [cytosol]

620. hydrogen transport, periplasmatic
   Hydrogen [cytosol] ⇌ Hydrogen [periplasm]

621. Hydrogen diffusion extracellular to periplasm
   Hydrogen [extracellular space] ⇌ Hydrogen [periplasm]

622. Hexadecanoate (n-C16:0) diffusion extracellular to periplasm
   Hexadecanoate (n-C16:0) [extracellular space] ⇌ Hexadecanoate (n-C16:0) [periplasm]

623. Hexadecanoate transport via proton symport, periplasmatic
   H+ [periplasm] + Hexadecanoate (n-C16:0) [periplasm] → H+ [cytosol] + Hexadecanoate (n-C16:0) [cytosol]

624. hexanesulfonate diffusion extracellular to periplasm
   hexanesulfonate [extracellular space] ⇌ hexanesulfonate [periplasm]

625. hexanesulfonate transport via ABC system, periplasmatic
   ATP [cytosol] + H2O [cytosol] + hexanesulfonate [periplasm] → ADP [cytosol] + H+ [cytosol] + hexanesulfonate [cytosol] + phosphate [cytosol]

626. Mercury (Hg+2) ABC transporter, periplasmatic
   ATP [cytosol] + H2O [cytosol] + Hg2+ [cytosol] → ADP [cytosol] + H+ [cytosol] + Hg2+ [periplasm] + phosphate [cytosol]

627. Hg2+ diffusion extracellular to periplasm
   Hg2+ [extracellular space] ⇌ Hg2+ [periplasm]

628. L-histidine diffusion extracellular to periplasm
   L-histidine [extracellular space] ⇌ L-histidine [periplasm]

629. Transport of L-Histidine by Y+ Transporter, periplasmatic
   L-histidine [cytosol] ⇌ L-histidine [periplasm]

630. L-histidine transport via ABC system, periplasmatic, EC 3.6.3.21
   ATP [cytosol] + H2O [cytosol] + L-histidine [periplasm] → ADP [cytosol] + H+ [cytosol] + L-histidine [cytosol] + phosphate [cytosol]

631. L histidine transport in via proton symport, periplasmatic
   H+ [periplasm] + L-histidine [periplasm] → H+ [cytosol] + L-histidine [cytosol]

632. Hesperetin 3,7-Diglucuronide diffusion extracellular to periplasm
   Hesperetin 3,7-Diglucuronide [extracellular space] ⇌ Hesperetin 3,7-Diglucuronide [periplasm]

633. Glucuronate transport in via proton symport Hesperetin 3 7-Diglucuronide, periplasmatic
   H+ [periplasm] + Hesperetin 3,7-Diglucuronide [periplasm] → H+ [cytosol] + Hesperetin 3,7-Diglucuronide [cytosol]

634. Hesperetin 3-O-Glucuronide 7-Sulfate diffusion extracellular to periplasm
   Hesperetin 3-O-Glucuronide 7-Sulfate [extracellular space] ⇌ Hesperetin 3-O-Glucuronide 7-Sulfate [periplasm]

635. Glucuronate transport in via proton symport Hesperetin 3-O-Glucuronide 7-Sulfate, periplasmatic
   H+ [periplasm] + Hesperetin 3-O-Glucuronide 7-Sulfate [periplasm] → H+ [cytosol] + Hesperetin 3-O-Glucuronide 7-Sulfate [cytosol]

636. Hesperetin 3-O-Glucuronide (Aglycone Of Hesperidin) diffusion extracellular to periplasm
   Hesperetin 3-O-Glucuronide (Aglycone Of Hesperidin) [extracellular space] ⇌ Hesperetin 3-O-Glucuronide (Aglycone Of Hesperidin) [periplasm]

637. Glucuronate transport in via proton symport Hesperetin 3-O-Glucuronide (Aglycone Of Hesperidin), periplasmatic
   H+ [periplasm] + Hesperetin 3-O-Glucuronide (Aglycone Of Hesperidin) [periplasm] → H+ [cytosol] + Hesperetin 3-O-Glucuronide (Aglycone Of Hesperidin) [cytosol]

638. beta-glucuronidase reaction product export Hesperetin 3-O-Glucuronide (Aglycone Of Hesperidin), periplasmatic
   Hesperetin 3-O-Glucuronide (Aglycone Of Hesperidin) [cytosol] → Hesperetin 3-O-Glucuronide (Aglycone Of Hesperidin) [periplasm]

639. beta-glucuronidase reaction product export Hesperetin 3-O-Sulfate, periplasmatic
   Hesperetin 3-O-Sulfate [cytosol] → Hesperetin 3-O-Sulfate [periplasm]

640. Hesperetin 3-O-Sulfate diffusion extracellular to periplasm
   Hesperetin 3-O-Sulfate [extracellular space] ⇌ Hesperetin 3-O-Sulfate [periplasm]

641. Hesperetin 7-O-Glucuronide 3-Sulfate diffusion extracellular to periplasm
   Hesperetin 7-O-Glucuronide 3-Sulfate [extracellular space] ⇌ Hesperetin 7-O-Glucuronide 3-Sulfate [periplasm]

642. Glucuronate transport in via proton symport Hesperetin 7-O-Glucuronide 3-Sulfate, periplasmatic
   H+ [periplasm] + Hesperetin 7-O-Glucuronide 3-Sulfate [periplasm] → H+ [cytosol] + Hesperetin 7-O-Glucuronide 3-Sulfate [cytosol]

643. Hesperetin 7-O-Glucuronide (Aglycone Of Hesperidin) diffusion extracellular to periplasm
   Hesperetin 7-O-Glucuronide (Aglycone Of Hesperidin) [extracellular space] ⇌ Hesperetin 7-O-Glucuronide (Aglycone Of Hesperidin) [periplasm]

644. Glucuronate transport in via proton symport Hesperetin 7-O-Glucuronide (Aglycone Of Hesperidin), periplasmatic
   H+ [periplasm] + Hesperetin 7-O-Glucuronide (Aglycone Of Hesperidin) [periplasm] → H+ [cytosol] + Hesperetin 7-O-Glucuronide (Aglycone Of Hesperidin) [cytosol]

645. beta-glucuronidase reaction product export Hesperetin 7-O-Glucuronide (Aglycone Of Hesperidin), periplasmatic
   Hesperetin 7-O-Glucuronide (Aglycone Of Hesperidin) [cytosol] → Hesperetin 7-O-Glucuronide (Aglycone Of Hesperidin) [periplasm]

646. beta-glucuronidase reaction product export Hesperetin 7-O-Sulfate, periplasmatic
   Hesperetin 7-O-Sulfate [cytosol] → Hesperetin 7-O-Sulfate [periplasm]

647. Hesperetin 7-O-Sulfate diffusion extracellular to periplasm
   Hesperetin 7-O-Sulfate [extracellular space] ⇌ Hesperetin 7-O-Sulfate [periplasm]

648. beta-glucuronidase reaction product export Hesperetin, periplasmatic
   Hesperetin [cytosol] → Hesperetin [periplasm]

649. Hesperetin diffusion extracellular to periplasm
   Hesperetin [extracellular space] ⇌ Hesperetin [periplasm]

650. Hypoxanthine diffusion extracellular to periplasm
   Hypoxanthine [extracellular space] ⇌ Hypoxanthine [periplasm]

651. Hypoxanthine transport irreversible, periplasmatic
   Hypoxanthine [periplasm] → Hypoxanthine [cytosol]

652. proton diffusion extracellular to periplasm
   H+ [extracellular space] ⇌ H+ [periplasm]

653. ibuprofen acyl glucuronide diffusion extracellular to periplasm
   ibuprofen acyl glucuronide [extracellular space] ⇌ ibuprofen acyl glucuronide [periplasm]

654. Glucuronate transport in via proton symport ibuprofen acyl glucuronide, periplasmatic
   H+ [periplasm] + ibuprofen acyl glucuronide [periplasm] → H+ [cytosol] + ibuprofen acyl glucuronide [cytosol]

655. beta-glucuronidase reaction product export ibuprofen-S, periplasmatic
   ibuprofen-S [cytosol] → ibuprofen-S [periplasm]

656. ibuprofen-S diffusion extracellular to periplasm
   ibuprofen-S [extracellular space] ⇌ ibuprofen-S [periplasm]

657. L-Idonate diffusion extracellular to periplasm
   L-Idonate [extracellular space] ⇌ L-Idonate [periplasm]

658. L-idonate transport via proton symport, reversible, periplasmatic, EC 3.6.3
   H+ [periplasm] + L-Idonate [periplasm] ⇌ H+ [cytosol] + L-Idonate [cytosol]

659. L-isoleucine diffusion extracellular to periplasm
   L-isoleucine [extracellular space] ⇌ L-isoleucine [periplasm]

660. L-isoleucine transport via ABC system, periplasmatic
   ATP [cytosol] + H2O [cytosol] + L-isoleucine [periplasm] → ADP [cytosol] + H+ [cytosol] + L-isoleucine [cytosol] + phosphate [cytosol]

661. L-isoleucine reversible transport via proton symport, periplasmatic
   H+ [periplasm] + L-isoleucine [periplasm] ⇌ H+ [cytosol] + L-isoleucine [cytosol]

662. Indomethacin Glucuronide diffusion extracellular to periplasm
   Indomethacin Glucuronide [extracellular space] ⇌ Indomethacin Glucuronide [periplasm]

663. Glucuronate transport in via proton symport Indomethacin Glucuronide, periplasmatic
   H+ [periplasm] + Indomethacin Glucuronide [periplasm] → H+ [cytosol] + Indomethacin Glucuronide [cytosol]

664. beta-glucuronidase reaction product export Indomethacin, periplasmatic
   Indomethacin [cytosol] → Indomethacin [periplasm]

665. Indomethacin diffusion extracellular to periplasm
   Indomethacin [extracellular space] ⇌ Indomethacin [periplasm]

666. indole-3-acetate diffusion extracellular to periplasm
   indole-3-acetate [extracellular space] ⇌ indole-3-acetate [periplasm]

667. Indole-3-acetate transport in via proton symport reversible, periplasmatic
   H+ [periplasm] + indole-3-acetate [periplasm] ⇌ H+ [cytosol] + indole-3-acetate [cytosol]

668. Indole diffusion extracellular to periplasm
   Indole [extracellular space] ⇌ Indole [periplasm]

669. Indole transport via proton symport, reversible, periplasmatic
   H+ [periplasm] + Indole [periplasm] ⇌ H+ [cytosol] + Indole [cytosol]

670. Inosine diffusion extracellular to periplasm
   Inosine [extracellular space] ⇌ Inosine [periplasm]

671. Inosine Transport in via Proton Symport, Reversible, periplasmatic
   H+ [periplasm] + Inosine [periplasm] ⇌ H+ [cytosol] + Inosine [cytosol]

672. Indanyl Glucuronide M1 diffusion extracellular to periplasm
   Indanyl Glucuronide M1 [extracellular space] ⇌ Indanyl Glucuronide M1 [periplasm]

673. Glucuronate transport in via proton symport Indanyl Glucuronide M1, periplasmatic
   H+ [periplasm] + Indanyl Glucuronide M1 [periplasm] → H+ [cytosol] + Indanyl Glucuronide M1 [cytosol]

674. beta-glucuronidase reaction product export Indinavir, periplasmatic
   Indinavir [cytosol] → Indinavir [periplasm]

675. Indinavir diffusion extracellular to periplasm
   Indinavir [extracellular space] ⇌ Indinavir [periplasm]

676. Isethionic acid diffusion extracellular to periplasm
   Isethionic acid [extracellular space] ⇌ Isethionic acid [periplasm]

677. isethionate transport via ABC system, periplasmatic
   ATP [cytosol] + H2O [cytosol] + Isethionic acid [periplasm] → ADP [cytosol] + H+ [cytosol] + Isethionic acid [cytosol] + phosphate [cytosol]

678. Isoniazid diffusion extracellular to periplasm
   Isoniazid [extracellular space] ⇌ Isoniazid [periplasm]

679. Isoniazid permease, periplasmatic
   Isoniazid [periplasm] ⇌ Isoniazid [cytosol]

680. Isosorbide 5-Mononitrate 2-Beta-D-Glucuronide diffusion extracellular to periplasm
   Isosorbide 5-Mononitrate 2-Beta-D-Glucuronide [extracellular space] ⇌ Isosorbide 5-Mononitrate 2-Beta-D-Glucuronide [periplasm]

681. Glucuronate transport in via proton symport Isosorbide 5-Mononitrate 2-Beta-D-Glucuronide, periplasmatic
   H+ [periplasm] + Isosorbide 5-Mononitrate 2-Beta-D-Glucuronide [periplasm] → H+ [cytosol] + Isosorbide 5-Mononitrate 2-Beta-D-Glucuronide [cytosol]